Organism: Saccharomyces cerevisiae S288C
Source: YMDB

Proteins
Probable 1-acyl-sn-glycerol-3-phosphate acyltransferase (SLC1, YDL052C, P33333); Glycerol-3-phosphate O-acyltransferase 1 (GPT1, YBL011W, P32784); Glycerol-3-phosphate O-acyltransferase 2 (GPT2, YKR067W, P36148); Lysophospholipid acyltransferase (ALE1, YOR175C, Q08548); CDP-diacylglycerol--glycerol-3-phosphate 3-phosphatidyltransferase (PGS1, YCL004W, P25578); Phosphatidate cytidylyltransferase (CDS1, YBR029C, P38221); Cardiolipin synthase (CRD1, YDL142C, Q07560); Lipase 5 (TGL5, YOR081C, Q12043); Lipase 4 (TGL4, YKR089C, P36165); Phosphatidylglycerophosphatase GEP4, mitochondrial (GEP4, YHR100C, P38812); Taz1p (N1NWI7); Cld1p (N1P9W4); Mitochondrial distribution and morphology protein 35 (MDM35, YKL053C-A, O60200); Mitochondrial distribution and morphology protein 10 (MDM10, YAL010C, P18409); Maintenance of mitochondrial morphology protein 1 (MMM1, YLL006W, P41800); Mitochondrial distribution and morphology protein 34 (MDM34, YGL219C, P53083); Phosphatidate cytidylyltransferase, mitochondrial (TAM41, YGR046W, P53230); Protein UPS1, mitochondrial (UPS1, YLR193C, Q05776); Lysophosphatidic acid:oleoyl-CoA acyltransferase 1 (LOA1, YPR139C, Q06508); Mitochondrial distribution and morphology protein 12 (MDM12, YOL009C, Q92328)

Metabolites
Coenzyme A; Glycerol 3-phosphate; Pyrophosphate; LPA(16:0/0:0); Cytidine triphosphate; Palmityl-CoA; Dihydroxyacetone phosphate; Cytidine monophosphate; NADPH; NADP; hexadec-2-enoyl-CoA; palmitoyl-CoA; hydron; water; phosphate; PA(16:0/16:1(9Z)); CL(12:0/14:0/20:1(13Z)/24:0); 1-MLCL(0:0/12:0/14:0/20:1(13Z)); 2-MLCL(16:0/16:0/16:0/0:0); CDP-DG(12:0/14:0); CDP-DG(20:1(13Z)/24:0); PA(12:0/14:0); PGP(16:0/16:0); PG(16:0/16:0); Glycerone phosphate

Reactions of these enzymes among the pathway's metabolites
1. PA(12:0/14:0) + Hydrogen Ion + Cytidine triphosphate => Pyrophosphate + CDP-DG(12:0/14:0); enzyme: Phosphatidate cytidylyltransferase (CDS1), Phosphatidate cytidylyltransferase, mitochondrial (TAM41)
2. CDP-DG(12:0/14:0) + Glycerol 3-phosphate => PGP(16:0/16:0) + Hydrogen Ion + Cytidine monophosphate; enzyme: CDP-diacylglycerol--glycerol-3-phosphate 3-phosphatidyltransferase (PGS1)
3. PGP(16:0/16:0) + water => phosphate + PG(16:0/16:0); enzyme: Phosphatidylglycerophosphatase GEP4, mitochondrial (GEP4)
4. PG(16:0/16:0) + CDP-DG(20:1(13Z)/24:0) => Cytidine monophosphate + Hydrogen Ion + CL(12:0/14:0/20:1(13Z)/24:0); enzyme: Cardiolipin synthase (CRD1)
5. CL(12:0/14:0/20:1(13Z)/24:0) => 1-MLCL(0:0/12:0/14:0/20:1(13Z)); enzyme: Cld1p (N1P9W4)
6. 2-MLCL(16:0/16:0/16:0/0:0) => CL(12:0/14:0/20:1(13Z)/24:0); enzyme: Taz1p (N1NWI7)

Pathway: Cardiolipin Biosynthesis CL(12:0/14:0/20:1(13Z)/24:0) (PW006332)